L-lysine degradation V in an organism or community that the file does not name
Subsystem of BY (cumbof/muODE), a genome-scale metabolic model of an organism or community that the file does not name. It holds 6 reactions and 4 genes.

- L-Glutamine <-> D-Glutamine in the cytosol. glutamine racemase (EC 5.1.1.10, 5.1.1.1), encoded by CM170637_1_2250 or CM170637_1_2295 or CM170637_1_3206.
- L-Serine <-> D-Serine in the cytosol. serine racemase (EC 5.1.1.10, 5.1.1.1), encoded by CM170637_1_2250 or CM170637_1_2295 or CM170637_1_3206.
- Ornithine <-> D-Ornithine in the cytosol. ornithine racemase (EC 5.1.1.10, 5.1.1.1), encoded by CM170637_1_2250 or CM170637_1_2295 or CM170637_1_3206.
- L-Cysteine <-> D-Cysteine in the cytosol. 2-Amino-3-mercaptopropionic acid racemase (EC 5.1.1.10, 5.1.1.1), encoded by CM170637_1_2250 or CM170637_1_2295 or CM170637_1_3206.
- 2-Oxoglutarate + L-2-Aminoadipate <-> L-Glutamate + 2-Oxoadipate in the cytosol. L-2-Aminoadipate:2-oxoglutarate aminotransferase (EC 2.6.1.39), encoded by CM170637_1_327.
- L-Amino acid <-> D-Amino acid in the cytosol. amino-acid racemase (EC 5.1.1.10, 5.1.1.1), encoded by CM170637_1_2250 or CM170637_1_2295 or CM170637_1_3206.